output_orthofinder_from_sf301 (PaulineGHG/aucomana), a genome-scale metabolic model of an organism or community that the file does not name: subsystems with one or two reactions (part 3 of 4)

1. tetrahydropteroyltriglutamate methyltransferase
   5-methyltetrahydropteroyl tri-L-glutamate + L-homocysteine => tetrahydropteroyl tri-L-glutamate + L-methionine  (cytosol)
   Genes: c4751
2. regulator for metE and metH
   L-homocysteine + a 5-methyltetrahydrofolate => L-methionine + a tetrahydrofolate  (cytosol)
   Genes: c4750
Subsystem: L-methionine biosynthesis III

1. tetrahydropteroyltriglutamate methyltransferase
   5-methyltetrahydropteroyl tri-L-glutamate + L-homocysteine => tetrahydropteroyl tri-L-glutamate + L-methionine  (cytosol)
   Genes: c4751
2. methionine adenosyltransferase 1 (AdoMet synthetase)
   ATP + H2O + L-methionine => S-adenosyl-L-methionine + phosphate + diphosphate  (cytosol)
   Genes: c4547
Subsystem: S-adenosyl-L-methionine salvage I

1. regulator for metE and metH
   L-homocysteine + a 5-methyltetrahydrofolate => L-methionine + a tetrahydrofolate  (cytosol)
   Genes: c4750
Subsystem: L-methionine salvage from L-homocysteine

1. homoserine kinase
   L-homoserine + ATP => H+ + O-phospho-L-homoserine + ADP  (cytosol)
   Genes: c0004
2. threonine synthase
   O-phospho-L-homoserine + H2O => phosphate + L-threonine  (cytosol)
   Genes: c0005
Subsystem: L-threonine biosynthesis

1. IMP dehydrogenase
   NAD+ + IMP + H2O <=> XMP + NADH + H+  (cytosol)
   Genes: c3027
2. purine-nucleoside phosphorylase
   xanthosine + phosphate => xanthine + α-D-ribose-1-phosphate  (cytosol)
   Genes: c5468
Subsystem: inosine 5'-phosphate degradation

1. IMP dehydrogenase
   NAD+ + IMP + H2O <=> XMP + NADH + H+  (cytosol)
   Genes: c3027
Subsystem: adenosine nucleotides degradation I

1. isochorismate hydroxymutase 2
   chorismate <=> isochorismate  (cytosol)
   Genes: c2809
Subsystem: salicylate biosynthesis I

1. 2-dehydro-3-deoxyphosphooctulonate aldolase
   D-arabinofuranose 5-phosphate + phosphoenolpyruvate + H2O => 3-deoxy-D-manno-octulosonate 8-phosphate + phosphate  (cytosol)
   Genes: c1674
Subsystem: CMP-8-amino-3,8-dideoxy-D-manno-octulosonate biosynthesis

1. 3-deoxy-D-manno-octulosonic-acid transferase (KDO transferase)
   CMP-3-deoxy-β-D-manno-octulosonate + lipid IVA (E. coli) => α-Kdo-(2→6)-lipid IVA (E. coli) + CMP + H+  (cytosol)
   Genes: c4457
Subsystem: Kdo transfer to lipid IVA II

1. 3-deoxy-D-manno-octulosonic-acid transferase (KDO transferase)
   CMP-3-deoxy-β-D-manno-octulosonate + lipid IVA (E. coli) => α-Kdo-(2→6)-lipid IVA (E. coli) + CMP + H+  (cytosol)
   Genes: c4457
Subsystem: Kdo transfer to lipid IVA I

1. 6-phosphogluconate dehydratase
   D-gluconate 6-phosphate => H2O + 2-dehydro-3-deoxy-D-gluconate 6-phosphate  (cytosol)
   Genes: c2264
2. 2-keto-3-deoxygluconate 6-phosphate aldolase and 2-keto-4-hydroxyglutarate aldolase
   2-dehydro-3-deoxy-D-gluconate 6-phosphate => pyruvate + D-glyceraldehyde 3-phosphate  (cytosol)
   Genes: c2263
Subsystem: Entner-Doudoroff shunt

1. 2-keto-3-deoxygluconate 6-phosphate aldolase and 2-keto-4-hydroxyglutarate aldolase
   2-dehydro-3-deoxy-D-gluconate 6-phosphate => pyruvate + D-glyceraldehyde 3-phosphate  (cytosol)
   Genes: c2263
Subsystem: D-glucosaminate degradation

1. 2-deoxy-D-gluconate 3-dehydrogenase
   2-deoxy-D-gluconate + NAD+ => 3-dehydro-2-deoxy-D-gluconate + NADH + H+  (cytosol)
   Genes: c3439
Subsystem: 2-deoxy-D-glucose 6-phosphate degradation

1. glucosephosphate isomerase
   D-glucopyranose 6-phosphate <=> β-D-fructofuranose 6-phosphate  (cytosol)
   Genes: c4991
2. L-glutamine:D-fructose-6-phosphate aminotransferase
   β-D-fructofuranose 6-phosphate + L-glutamine <=> D-glucosamine 6-phosphate + L-glutamate  (cytosol)
   Genes: c4654
Subsystem: UDP-N-acetyl-D-galactosamine biosynthesis III

1. L-glutamine:D-fructose-6-phosphate aminotransferase
   β-D-fructofuranose 6-phosphate + L-glutamine <=> D-glucosamine 6-phosphate + L-glutamate  (cytosol)
   Genes: c4654
Subsystem: CMP-legionaminate biosynthesis I

1. L-1,2-propanediol oxidoreductase
   (S)-propane-1,2-diol + NAD+ <=> (S)-lactaldehyde + NADH + H+  (cytosol)
   Genes: c3367
Subsystem: L-lactaldehyde degradation (anaerobic)

1. cystathionine beta-lyase; maltose regulon modulator
   L-cysteine + H2O => pyruvate + hydrogen sulfide + ammonium  (cytosol)
   Genes: c2014
Subsystem: hydrogen sulfide biosynthesis II (mammalian)

1. leucyl, phenylalanyl-tRNA-protein transferase
   an L-leucyl-[tRNALeu] + an N-terminal L-lysyl-[protein] => a [protein] N-terminal L-leucyl-L-lysine + H+ + a tRNALeu  (cytosol)
   Genes: c1022
2. leucyl, phenylalanyl-tRNA-protein transferase
   an L-leucyl-[tRNALeu] + an N-terminal arginyl-[protein] => a [protein] N-terminal L-leucyl-L-arginine + a tRNALeu + H+  (cytosol)
   Genes: c1022
Subsystem: N-end rule pathway I (prokaryotic)

1. putative hexulose-6-phosphate isomerase
   L-xylulose 5-phosphate => L-ribulose 5-phosphate  (cytosol)
   Genes: c5287
2. L-ribulose-5-phosphate 4-epimerase
   L-ribulose 5-phosphate <=> D-xylulose 5-phosphate  (cytosol)
   Genes: c0073
Subsystem: L-ascorbate degradation II (bacterial, aerobic)

1. putative hexulose-6-phosphate isomerase
   L-xylulose 5-phosphate => L-ribulose 5-phosphate  (cytosol)
   Genes: c5287
2. L-ribulose-5-phosphate 4-epimerase
   L-ribulose 5-phosphate <=> D-xylulose 5-phosphate  (cytosol)
   Genes: c0073
Subsystem: L-ascorbate degradation I (bacterial, anaerobic)

1. putative hexulose-6-phosphate isomerase
   L-xylulose 5-phosphate => L-ribulose 5-phosphate  (cytosol)
   Genes: c5287
2. L-ribulose-5-phosphate 4-epimerase
   L-ribulose 5-phosphate <=> D-xylulose 5-phosphate  (cytosol)
   Genes: c0073
Subsystem: L-lyxose degradation

1. lysine decarboxylase 2
   L-lysine + H+ => cadaverine + CO2  (cytosol)
   Genes: c0224
Subsystem: PWY0-1601

1. lysine decarboxylase 2
   L-lysine + H+ => cadaverine + CO2  (cytosol)
   Genes: c0224
Subsystem: L-lysine degradation I

1. lysine decarboxylase 2
   L-lysine + H+ => cadaverine + CO2  (cytosol)
   Genes: c0224
Subsystem: desferrioxamine E biosynthesis

1. lysine decarboxylase 2
   L-lysine + H+ => cadaverine + CO2  (cytosol)
   Genes: c0224
Subsystem: bisucaberin biosynthesis

1. lysine decarboxylase 2
   L-lysine + H+ => cadaverine + CO2  (cytosol)
   Genes: c0224
Subsystem: L-lysine degradation X

1. lysine decarboxylase 2
   L-lysine + H+ => cadaverine + CO2  (cytosol)
   Genes: c0224
Subsystem: desferrioxamine B biosynthesis

1. lysine decarboxylase 2
   L-lysine + H+ => cadaverine + CO2  (cytosol)
   Genes: c0224
Subsystem: aminopropylcadaverine biosynthesis

1. lysine decarboxylase 2
   L-lysine + H+ => cadaverine + CO2  (cytosol)
   Genes: c0224
Subsystem: lupanine biosynthesis

1. malonyl-CoA-[acyl-carrier-protein] transacylase
   malonyl-CoA + a soluble [acyl-carrier protein] => CoA + a malonyl-[acp]  (cytosol)
   Genes: c1361
Subsystem: mupirocin biosynthesis

1. malonyl-CoA-[acyl-carrier-protein] transacylase
   malonyl-CoA + a soluble [acyl-carrier protein] => CoA + a malonyl-[acp]  (cytosol)
   Genes: c1361
Subsystem: fatty acid biosynthesis (plant mitochondria)

1. acetyl CoA carboxylase, carboxytransferase component, beta subunit
   acetyl-CoA + a [carboxyl-carrier protein dimer]-N6-carboxybiotinyl-L-lysine => malonyl-CoA + a [biotin carboxyl-carrier-protein dimer]-N6-biotinyl-L-lysine  (cytosol)
   Genes: (c0223) or (c2861)
2. malonyl-CoA-[acyl-carrier-protein] transacylase
   malonyl-CoA + a soluble [acyl-carrier protein] => CoA + a malonyl-[acp]  (cytosol)
   Genes: c1361
Subsystem: fatty acid biosynthesis initiation I

1. malate synthase G
   glyoxylate + acetyl-CoA + H2O => H+ + (S)-malate + CoA  (cytosol)
   Genes: c3705
Subsystem: D-xylose degradation IV

1. malate synthase G
   glyoxylate + acetyl-CoA + H2O => H+ + (S)-malate + CoA  (cytosol)
   Genes: c3705
Subsystem: glycolate and glyoxylate degradation II

1. malate synthase G
   glyoxylate + acetyl-CoA + H2O => H+ + (S)-malate + CoA  (cytosol)
   Genes: c3705
2. methylmalonyl-CoA mutase (MCM)
   (R)-methylmalonyl-CoA <=> succinyl-CoA  (cytosol)
   Genes: c3498
Subsystem: crotonyl-CoA/ethylmalonyl-CoA/hydroxybutyryl-CoA cycle (engineered)

1. malate synthase G
   glyoxylate + acetyl-CoA + H2O => H+ + (S)-malate + CoA  (cytosol)
   Genes: c3705
Subsystem: L-arabinose degradation IV

1. malate synthase G
   glyoxylate + acetyl-CoA + H2O => H+ + (S)-malate + CoA  (cytosol)
   Genes: c3705
Subsystem: chitin degradation to ethanol

1. mannitol-1-phosphate dehydrogenase
   D-mannitol 1-phosphate + NAD+ <=> H+ + β-D-fructofuranose 6-phosphate + NADH  (cytosol)
   Genes: c4417
Subsystem: mannitol cycle

1. mannitol-1-phosphate dehydrogenase
   D-mannitol 1-phosphate + NAD+ <=> H+ + β-D-fructofuranose 6-phosphate + NADH  (cytosol)
   Genes: c4417
Subsystem: mannitol degradation I

1. phosphomannomutase
   α-D-mannose 1-phosphate <=> D-mannopyranose 6-phosphate  (cytosol)
   Genes: c2573
2. mannose-6-phosphate isomerase
   D-mannopyranose 6-phosphate <=> β-D-fructofuranose 6-phosphate  (cytosol)
   Genes: c2005
Subsystem: beta-1,4-D-mannosyl-N-acetyl-D-glucosamine degradation

1. mannose-6-phosphate isomerase
   D-mannopyranose 6-phosphate <=> β-D-fructofuranose 6-phosphate  (cytosol)
   Genes: c2005
Subsystem: D-mannose degradation I

1. phosphomannomutase
   α-D-mannose 1-phosphate <=> D-mannopyranose 6-phosphate  (cytosol)
   Genes: c2573
2. mannose-6-phosphate isomerase
   D-mannopyranose 6-phosphate <=> β-D-fructofuranose 6-phosphate  (cytosol)
   Genes: c2005
Subsystem: beta-(1,4)-mannan degradation

1. mannose-6-phosphate isomerase
   D-mannopyranose 6-phosphate <=> β-D-fructofuranose 6-phosphate  (cytosol)
   Genes: c2005
2. glucosephosphate isomerase
   D-glucopyranose 6-phosphate <=> β-D-fructofuranose 6-phosphate  (cytosol)
   Genes: c4991
Subsystem: 1,5-anhydrofructose degradation

1. mannose-6-phosphate isomerase
   D-mannopyranose 6-phosphate <=> β-D-fructofuranose 6-phosphate  (cytosol)
   Genes: c2005
Subsystem: mannitol degradation II

1. mannose-6-phosphate isomerase
   D-mannopyranose 6-phosphate <=> β-D-fructofuranose 6-phosphate  (cytosol)
   Genes: c2005
Subsystem: PWY3O-1743

1. mannose-6-phosphate isomerase
   D-mannopyranose 6-phosphate <=> β-D-fructofuranose 6-phosphate  (cytosol)
   Genes: c2005
Subsystem: mannitol biosynthesis

1. 5,10-methylene-tetrahydrofolate dehydrogenase; 5,10-methylene-tetrahydrofolate cyclohydrolase
   a 5,10-methylenetetrahydrofolate + NADP+ <=> a 5,10-methenyltetrahydrofolate + NADPH  (cytosol)
   Genes: c0645
2. 5,10-methylene-tetrahydrofolate dehydrogenase; 5,10-methylene-tetrahydrofolate cyclohydrolase
   a 5,10-methenyltetrahydrofolate + H2O <=> an N10-formyltetrahydrofolate + H+  (cytosol)
   Genes: c0645
Subsystem: formate assimilation into 5,10-methylenetetrahydrofolate

1. 5,10-methylene-tetrahydrofolate dehydrogenase; 5,10-methylene-tetrahydrofolate cyclohydrolase
   a 5,10-methylenetetrahydrofolate + NADP+ <=> a 5,10-methenyltetrahydrofolate + NADPH  (cytosol)
   Genes: c0645
2. 5,10-methylene-tetrahydrofolate dehydrogenase; 5,10-methylene-tetrahydrofolate cyclohydrolase
   a 5,10-methenyltetrahydrofolate + H2O <=> an N10-formyltetrahydrofolate + H+  (cytosol)
   Genes: c0645
Subsystem: reductive acetyl coenzyme A pathway I (homoacetogenic bacteria)

1. 5,10-methylene-tetrahydrofolate dehydrogenase; 5,10-methylene-tetrahydrofolate cyclohydrolase
   a 5,10-methenyltetrahydrofolate + H2O <=> an N10-formyltetrahydrofolate + H+  (cytosol)
   Genes: c0645
Subsystem: L-histidine degradation III

1. methylmalonyl-CoA mutase (MCM)
   (R)-methylmalonyl-CoA <=> succinyl-CoA  (cytosol)
   Genes: c3498
Subsystem: conversion of succinate to propanoate

1. methylmalonyl-CoA mutase (MCM)
   (R)-methylmalonyl-CoA <=> succinyl-CoA  (cytosol)
   Genes: c3498
Subsystem: propanoyl CoA degradation I

1. putative muconate cycloisomerase I
   cis,cis-muconate + H+ => (+)-muconolactone  (cytosol)
   Genes: c1797
Subsystem: catechol degradation to beta-ketoadipate

1. Inositol-1-monophosphatase
   H2O + 1D-myo-inositol 3-monophosphate => myo-inositol + phosphate  (cytosol)
   Genes: c3059
Subsystem: myo-inositol biosynthesis

1. UDP-N-acetyl-D-glucosamine:N-acetylmuramoyl-L-alanyl-D-glutamyl-meso-2,6-diaminopimelyl-D-alanyl-D-alanine-diphosphoundecaprenol 4-β-N-acetylglucosaminlytransferase
   undecaprenyldiphospho-N-acetylmuramoyl-L-alanyl-γ-D-glutamyl-meso-2,6-diaminopimeloyl-D-alanyl-D-alanine + UDP-N-acetyl-α-D-glucosamine <=> H+ + ditrans,octacis-undecaprenyldiphospho-[(N-acetyl-β-D-glucosaminyl)-(1,4)-]-N-acetyl-α-D-muramoyl-L-alanyl-γ-D-glutamyl-meso-2,6-diaminopimeloyl-D-alanyl-D-alanine + UDP  (cytosol)
   Genes: c0108
Subsystem: peptidoglycan biosynthesis I (meso-diaminopimelate containing)

1. NAD synthetase
   ATP + L-glutamine + nicotinate adenine dinucleotide + H2O => H+ + L-glutamate + AMP + diphosphate + NAD+  (cytosol)
   Genes: c2139
2. nicotinate phosphoribosyltransferase
   nicotinate + ATP + 5-phospho-α-D-ribose 1-diphosphate + H2O => β-nicotinate D-ribonucleotide + diphosphate + ADP + phosphate  (cytosol)
   Genes: c1073
Subsystem: NAD salvage pathway V (PNC V cycle)

1. NAD synthetase
   ATP + L-glutamine + nicotinate adenine dinucleotide + H2O => H+ + L-glutamate + AMP + diphosphate + NAD+  (cytosol)
   Genes: c2139
2. NAD synthetase
   nicotinate adenine dinucleotide + ammonium + ATP => H+ + AMP + diphosphate + NAD+  (cytosol)
   Genes: c2139
Subsystem: NAD salvage pathway II (PNC IV cycle)

1. NAD synthetase
   ATP + L-glutamine + nicotinate adenine dinucleotide + H2O => H+ + L-glutamate + AMP + diphosphate + NAD+  (cytosol)
   Genes: c2139
2. nicotinate phosphoribosyltransferase
   nicotinate + ATP + 5-phospho-α-D-ribose 1-diphosphate + H2O => β-nicotinate D-ribonucleotide + diphosphate + ADP + phosphate  (cytosol)
   Genes: c1073
Subsystem: pyridine nucleotide cycling (plants)

1. NAD synthetase
   ATP + L-glutamine + nicotinate adenine dinucleotide + H2O => H+ + L-glutamate + AMP + diphosphate + NAD+  (cytosol)
   Genes: c2139
2. quinolinate phosphoribosyltransferase
   5-phospho-α-D-ribose 1-diphosphate + quinolinate + 2 H+ => CO2 + β-nicotinate D-ribonucleotide + diphosphate  (cytosol)
   Genes: c0128
Subsystem: NAD biosynthesis from 2-amino-3-carboxymuconate semialdehyde

1. NADH dehydrogenase I
   5 H+ [cytosol] + a ubiquinone [cytosol] + NADH [cytosol] <=> 4 H+ [extracellular] + NAD+ [cytosol] + an ubiquinol [cytosol]
   Genes: (c2819) or (c2828) or (c2822) or (c2827) or (c2829) or (c2817) or (c2824) or (c2825) or (c2826) or (c2818) or (c2821) or (c2823) or (c2820)
2. probable third cytochrome oxidase
   2 an ubiquinol [cytosol] + dioxygen [cytosol] + 4 H+ [cytosol] => 2 a ubiquinone [cytosol] + 4 H+ [extracellular] + 2 H2O [cytosol]
   Genes: (c1119) or (c1120) or (c0811) or (c0812)
Subsystem: NADH to cytochrome bd oxidase electron transfer I

1. NADH dehydrogenase I
   5 H+ [cytosol] + a ubiquinone [cytosol] + NADH [cytosol] <=> 4 H+ [extracellular] + NAD+ [cytosol] + an ubiquinol [cytosol]
   Genes: (c2819) or (c2828) or (c2822) or (c2827) or (c2829) or (c2817) or (c2824) or (c2825) or (c2826) or (c2818) or (c2821) or (c2823) or (c2820)
2. pyridine nucleotide transhydrogenase
   NAD+ + NADPH <=> NADP+ + NADH  (cytosol)
   Genes: (c1994) or (c1995)
Subsystem: NAD(P)/NADPH interconversion

1. NADH dehydrogenase I
   5 H+ [cytosol] + a ubiquinone [cytosol] + NADH [cytosol] <=> 4 H+ [extracellular] + NAD+ [cytosol] + an ubiquinol [cytosol]
   Genes: (c2819) or (c2828) or (c2822) or (c2827) or (c2829) or (c2817) or (c2824) or (c2825) or (c2826) or (c2818) or (c2821) or (c2823) or (c2820)
Subsystem: NADH to cytochrome bo oxidase electron transfer I

1. putative cytochrome C-type protein
   nitrate + 2 a reduced [NapC protein] + 2 H+ => H2O + 2 an oxidized [NapC protein] + nitrite  (extracellular)
   Genes: (c2745) or (c2287) or (c2739) or (c2741)
2. sn-glycerol 3-phosphate:ubiquinone oxidoreductase
   a ubiquinone + sn-glycerol 3-phosphate => an ubiquinol + glycerone phosphate  (cytosol)
   Genes: (c2782) or (c2783) or (c4203) or (c2784)
Subsystem: nitrate reduction X (dissimilatory, periplasmic)

1. putative cytochrome C-type protein
   nitrate + 2 a reduced [NapC protein] + 2 H+ => H2O + 2 an oxidized [NapC protein] + nitrite  (extracellular)
   Genes: (c2745) or (c2287) or (c2739) or (c2741)
Subsystem: nitrate reduction IV (dissimilatory)

1. nitrate reductase 1
   H+ + nitrate + NADH => nitrite + NAD+ + H2O  (cytosol)
   Genes: (c1687) or (c1685) or (c1686)
Subsystem: nitrate reduction II (assimilatory)

1. cystathionine gamma-synthase
   O-succinyl-L-homoserine + L-cysteine <=> L-cystathionine + H+ + succinate  (cytosol)
   Genes: c4892
Subsystem: L-cysteine biosynthesis VI (reverse transsulfuration)

1. cystathionine gamma-synthase
   O-succinyl-L-homoserine + L-cysteine <=> L-cystathionine + H+ + succinate  (cytosol)
   Genes: c4892
Subsystem: homocysteine and cysteine interconversion

1. ornithine carbamoyltransferase 1
   L-ornithine + carbamoyl phosphate <=> H+ + L-citrulline + phosphate  (cytosol)
   Genes: c5353 and c5348
Subsystem: L-ornithine degradation II (Stickland reaction)

1. putative carbamate kinase
   carbamate + ATP <=> carbamoyl phosphate + ADP  (cytosol)
   Genes: (c0041) or (c0635)
2. ornithine carbamoyltransferase 1
   L-ornithine + carbamoyl phosphate <=> H+ + L-citrulline + phosphate  (cytosol)
   Genes: c5353 and c5348
Subsystem: L-citrulline degradation

1. Ornithine--oxo-glutarate aminotransferase
   L-ornithine + 2-oxoglutarate <=> L-glutamate + L-glutamate-5-semialdehyde  (cytosol)
   Genes: c3828
Subsystem: L-arginine degradation I (arginase pathway)

1. Ornithine--oxo-glutarate aminotransferase
   L-ornithine + 2-oxoglutarate <=> L-glutamate + L-glutamate-5-semialdehyde  (cytosol)
   Genes: c3828
2. pyrroline-5-carboxylate reductase
   (S)-1-pyrroline-5-carboxylate + NAD(P)H + 2 H+ => L-proline + NAD(P)+  (cytosol)
   Genes: c0493
Subsystem: L-proline biosynthesis III

1. Ornithine--oxo-glutarate aminotransferase
   L-ornithine + 2-oxoglutarate <=> L-glutamate + L-glutamate-5-semialdehyde  (cytosol)
   Genes: c3828
2. pyrroline-5-carboxylate reductase
   (S)-1-pyrroline-5-carboxylate + NAD(P)H + 2 H+ => L-proline + NAD(P)+  (cytosol)
   Genes: c0493
Subsystem: L-arginine degradation VI (arginase 2 pathway)

1. p-aminobenzoate synthetase, component II
   chorismate + L-glutamine <=> 4-amino-4-deoxychorismate + L-glutamate  (cytosol)
   Genes: (c4135) or (c2217)
Subsystem: chloramphenicol biosynthesis

1. putative enzyme of lipopolysaccharide synthesis
   H+ + 4'-phosphopantetheine + ATP => 3'-dephospho-CoA + diphosphate  (cytosol)
   Genes: c4458
Subsystem: coenzyme A biosynthesis II (eukaryotic)

1. putative enzyme of lipopolysaccharide synthesis
   H+ + 4'-phosphopantetheine + ATP => 3'-dephospho-CoA + diphosphate  (cytosol)
   Genes: c4458
Subsystem: coenzyme A biosynthesis I (prokaryotic)

1. pantothenate kinase
   (R)-pantothenate + ATP => H+ + (R)-4'-phosphopantothenate + ADP  (cytosol)
   Genes: c4933
Subsystem: phosphopantothenate biosynthesis II

1. pantothenate kinase
   (R)-pantothenate + ATP => H+ + (R)-4'-phosphopantothenate + ADP  (cytosol)
   Genes: c4933
Subsystem: superpathway of coenzyme A biosynthesis III (mammals)

1. phosphoenolpyruvate carboxylase
   phosphoenolpyruvate + hydrogencarbonate => phosphate + oxaloacetate  (cytosol)
   Genes: c4915
Subsystem: Methanobacterium thermoautotrophicum biosynthetic metabolism

1. phosphoenolpyruvate carboxylase
   phosphoenolpyruvate + hydrogencarbonate => phosphate + oxaloacetate  (cytosol)
   Genes: c4915
Subsystem: CO2 fixation into oxaloacetate (anaplerotic)

1. phosphoenolpyruvate carboxylase
   phosphoenolpyruvate + hydrogencarbonate => phosphate + oxaloacetate  (cytosol)
   Genes: c4915
Subsystem: C4 photosynthetic carbon assimilation cycle, NADP-ME type

1. glucosephosphate isomerase
   D-glucopyranose 6-phosphate <=> β-D-fructofuranose 6-phosphate  (cytosol)
   Genes: c4991
Subsystem: D-sorbitol biosynthesis I

1. glucosephosphate isomerase
   D-glucopyranose 6-phosphate <=> β-D-fructofuranose 6-phosphate  (cytosol)
   Genes: c4991
Subsystem: sucrose biosynthesis III

1. phosphoglucomutase
   α-D-glucopyranose 1-phosphate <=> D-glucopyranose 6-phosphate  (cytosol)
   Genes: (c0775) or (c3932)
2. glucosephosphate isomerase
   D-glucopyranose 6-phosphate <=> β-D-fructofuranose 6-phosphate  (cytosol)
   Genes: c4991
Subsystem: sucrose degradation IV (sucrose phosphorylase)

1. phosphoglucomutase
   α-D-glucopyranose 1-phosphate <=> D-glucopyranose 6-phosphate  (cytosol)
   Genes: (c0775) or (c3932)
2. glucosephosphate isomerase
   D-glucopyranose 6-phosphate <=> β-D-fructofuranose 6-phosphate  (cytosol)
   Genes: c4991
Subsystem: chitin biosynthesis

1. D-3-phosphoglycerate dehydrogenase
   3-phospho-D-glycerate + NAD+ <=> H+ + 3-phosphooxypyruvate + NADH  (cytosol)
   Genes: c3494
2. 3-phosphoserine aminotransferase
   O-phospho-L-serine + 2-oxoglutarate <=> L-glutamate + 3-phosphooxypyruvate  (cytosol)
   Genes: c1045
Subsystem: L-cysteine biosynthesis IX (Trichomonas vaginalis)

1. phosphatidylglycerophosphate synthetase, CDP-1,2-diacyl-sn-glycero-3-phosphate phosphatidyl transferase
   a CDP-diacylglycerol + sn-glycerol 3-phosphate => CMP + 1-(3-sn-phosphatidyl)-sn-glycerol 3-phosphate + H+  (cytosol)
   Genes: c2325
2. phosphatidylglycerophosphatase
   1-(3-sn-phosphatidyl)-sn-glycerol 3-phosphate + H2O => an L-1-phosphatidyl-sn-glycerol + phosphate  (cytosol)
   Genes: c0529
Subsystem: cardiolipin biosynthesis II

1. phosphatidylglycerophosphate synthetase, CDP-1,2-diacyl-sn-glycero-3-phosphate phosphatidyl transferase
   a CDP-diacylglycerol + sn-glycerol 3-phosphate => CMP + 1-(3-sn-phosphatidyl)-sn-glycerol 3-phosphate + H+  (cytosol)
   Genes: c2325
2. phosphatidylglycerophosphatase
   1-(3-sn-phosphatidyl)-sn-glycerol 3-phosphate + H2O => an L-1-phosphatidyl-sn-glycerol + phosphate  (cytosol)
   Genes: c0529
Subsystem: phosphatidylglycerol biosynthesis II (non-plastidic)

1. phosphatidylglycerophosphate synthetase, CDP-1,2-diacyl-sn-glycero-3-phosphate phosphatidyl transferase
   a CDP-diacylglycerol + sn-glycerol 3-phosphate => CMP + 1-(3-sn-phosphatidyl)-sn-glycerol 3-phosphate + H+  (cytosol)
   Genes: c2325
2. phosphatidylglycerophosphatase
   1-(3-sn-phosphatidyl)-sn-glycerol 3-phosphate + H2O => an L-1-phosphatidyl-sn-glycerol + phosphate  (cytosol)
   Genes: c0529
Subsystem: phosphatidylglycerol biosynthesis I (plastidic)

1. phosphatidylglycerophosphate synthetase, CDP-1,2-diacyl-sn-glycero-3-phosphate phosphatidyl transferase
   a CDP-diacylglycerol + sn-glycerol 3-phosphate => CMP + 1-(3-sn-phosphatidyl)-sn-glycerol 3-phosphate + H+  (cytosol)
   Genes: c2325
2. phosphatidylglycerophosphatase
   1-(3-sn-phosphatidyl)-sn-glycerol 3-phosphate + H2O => an L-1-phosphatidyl-sn-glycerol + phosphate  (cytosol)
   Genes: c0529
Subsystem: cardiolipin biosynthesis III

1. phosphatidylglycerophosphate synthetase, CDP-1,2-diacyl-sn-glycero-3-phosphate phosphatidyl transferase
   a CDP-diacylglycerol + sn-glycerol 3-phosphate => CMP + 1-(3-sn-phosphatidyl)-sn-glycerol 3-phosphate + H+  (cytosol)
   Genes: c2325
2. phosphatidylglycerophosphatase
   1-(3-sn-phosphatidyl)-sn-glycerol 3-phosphate + H2O => an L-1-phosphatidyl-sn-glycerol + phosphate  (cytosol)
   Genes: c0529
Subsystem: cardiolipin biosynthesis I

1. phosphotransacetylase
   phosphate + acetyl-CoA <=> acetyl phosphate + CoA  (cytosol)
   Genes: c2840
Subsystem: sulfoacetaldehyde degradation I

1. phosphotransacetylase
   phosphate + acetyl-CoA <=> acetyl phosphate + CoA  (cytosol)
   Genes: c2840
Subsystem: sulfolactate degradation II

1. phosphatidylserine synthase
   a CDP-diacylglycerol + L-serine => CMP + a 3-sn-phosphatidyl-L-serine + H+  (cytosol)
   Genes: c3110
2. phosphatidylserine decarboxylase
   a 3-sn-phosphatidyl-L-serine + H+ => an L-1-phosphatidylethanolamine + CO2  (cytosol)
   Genes: c5247
Subsystem: phosphatidylethanolamine biosynthesis I

1. phosphatidylserine synthase
   a CDP-diacylglycerol + L-serine => CMP + a 3-sn-phosphatidyl-L-serine + H+  (cytosol)
   Genes: c3110
Subsystem: superpathway of phospholipid biosynthesis II (plants)

1. phosphoglucomutase
   α-D-glucopyranose 1-phosphate <=> D-glucopyranose 6-phosphate  (cytosol)
   Genes: (c0775) or (c3932)
Subsystem: streptomycin biosynthesis

1. phosphoglucomutase
   α-D-glucopyranose 1-phosphate <=> D-glucopyranose 6-phosphate  (cytosol)
   Genes: (c0775) or (c3932)
2. 4-α-glucosyltransferase
   a maltodextrin + D-glucopyranose <=> a maltodextrin + maltose  (cytosol)
   Genes: c4193
Subsystem: starch degradation V

1. phosphoglucomutase
   α-D-glucopyranose 1-phosphate <=> D-glucopyranose 6-phosphate  (cytosol)
   Genes: (c0775) or (c3932)
Subsystem: CDP-6-deoxy-D-gulose biosynthesis

1. phosphoglucomutase
   α-D-glucopyranose 1-phosphate <=> D-glucopyranose 6-phosphate  (cytosol)
   Genes: (c0775) or (c3932)
Subsystem: starch degradation III

1. outer membrane phospholipase A
   a phosphatidylcholine + H2O => a 2-acyl-sn-glycero-3-phosphocholine + a fatty acid + H+  (cytosol)
   Genes: c4742
Subsystem: phospholipases

1. outer membrane phospholipase A
   a phosphatidylcholine + H2O => a 2-acyl-sn-glycero-3-phosphocholine + a fatty acid + H+  (cytosol)
   Genes: c4742
Subsystem: phosphatidylcholine acyl editing

1. 5-aminolevulinate dehydratase; porphobilinogen synthase
   2 5-aminolevulinate => 2 H2O + H+ + porphobilinogen  (cytosol)
   Genes: c0477
2. uroporphyrinogen III synthase
   preuroporphyrinogen => H2O + uroporphyrinogen-III  (cytosol)
   Genes: c4723
Subsystem: tetrapyrrole biosynthesis II (from glycine)

1. chorismate mutase-P and prephenate dehydratase
   H+ + prephenate <=> 3-phenyl-2-oxopropanoate + H2O + CO2  (cytosol)
   Genes: c3120
Subsystem: L-phenylalanine biosynthesis III (cytosolic, plants)

1. chorismate mutase-T and prephenate dehydrogenase
   prephenate + NAD+ => 3-(4-hydroxyphenyl)pyruvate + CO2 + NADH  (cytosol)
   Genes: c3121
Subsystem: 3-dimethylallyl-4-hydroxybenzoate biosynthesis

1. acetate kinase
   propanoate + ATP <=> propanoyl phosphate + ADP  (cytosol)
   Genes: c2838
2. threonine dehydratase
   L-threonine => (2Z)-2-aminobut-2-enoate + H2O + H+  (cytosol)
   Genes: (c4694) or (c3875)
Subsystem: L-threonine degradation I

1. acetate kinase
   propanoate + ATP <=> propanoyl phosphate + ADP  (cytosol)
   Genes: c2838
2. alcohol dehydrogenase
   1-propanal + NADH + H+ => propan-1-ol + NAD+  (cytosol)
   Genes: c1911
Subsystem: (S)-propane-1,2-diol degradation

1. ferrochelatase
   protoheme + 2 H+ <=> protoporphyrin IX + Fe2+  (cytosol)
   Genes: c0595
2. uroporphyrinogen decarboxylase
   uroporphyrinogen-III + 4 H+ => coproporphyrinogen III + 4 CO2  (cytosol)
   Genes: c4954
Subsystem: heme b biosynthesis V (aerobic)

1. HemY protein
   protoporphyrinogen IX + 3 dioxygen => protoporphyrin IX + 3 hydrogen peroxide  (cytosol)
   Genes: (c4721) or (c4797)
2. uroporphyrinogen decarboxylase
   uroporphyrinogen-III + 4 H+ => coproporphyrinogen III + 4 CO2  (cytosol)
   Genes: c4954
Subsystem: 3,8-divinyl-chlorophyllide a biosynthesis III (aerobic, light independent)

1. HemY protein
   protoporphyrinogen IX + 3 dioxygen => protoporphyrin IX + 3 hydrogen peroxide  (cytosol)
   Genes: (c4721) or (c4797)
2. uroporphyrinogen decarboxylase
   uroporphyrinogen-III + 4 H+ => coproporphyrinogen III + 4 CO2  (cytosol)
   Genes: c4954
Subsystem: 3,8-divinyl-chlorophyllide a biosynthesis I (aerobic, light-dependent)

1. phosphoribosylpyrophosphate synthetase
   ATP + D-ribose 5-phosphate <=> H+ + AMP + 5-phospho-α-D-ribose 1-diphosphate  (cytosol)
   Genes: c1665
Subsystem: PRPP biosynthesis

1. phosphomethylpyrimidine kinase
   4-amino-2-methyl-5-(phosphooxymethyl)pyrimidine + ATP => 4-amino-2-methyl-5-(diphosphooxymethyl)pyrimidine + ADP  (cytosol)
   Genes: c2630
Subsystem: 4-amino-2-methyl-5-diphosphomethylpyrimidine biosynthesis

1. phosphomethylpyrimidine kinase
   4-amino-2-methyl-5-(phosphooxymethyl)pyrimidine + ATP => 4-amino-2-methyl-5-(diphosphooxymethyl)pyrimidine + ADP  (cytosol)
   Genes: c2630
2. 4-methyl-5(b-hydroxyethyl)-thiazole monophosphate biosynthesis (ThiJ) protein
   ATP + 5-(2-hydroxyethyl)-4-methylthiazole => H+ + ADP + 4-methyl-5-(2-phosphooxyethyl)thiazole  (cytosol)
   Genes: (c2631) or (c0535)
Subsystem: thiamine salvage IV (yeast)

1. phosphomethylpyrimidine kinase
   4-amino-2-methyl-5-(phosphooxymethyl)pyrimidine + ATP => 4-amino-2-methyl-5-(diphosphooxymethyl)pyrimidine + ADP  (cytosol)
   Genes: c2630
Subsystem: hydroxymethylpyrimidine salvage

1. phosphomethylpyrimidine kinase
   4-amino-2-methyl-5-(phosphooxymethyl)pyrimidine + ATP => 4-amino-2-methyl-5-(diphosphooxymethyl)pyrimidine + ADP  (cytosol)
   Genes: c2630
2. 4-methyl-5(b-hydroxyethyl)-thiazole monophosphate biosynthesis (ThiJ) protein
   ATP + 5-(2-hydroxyethyl)-4-methylthiazole => H+ + ADP + 4-methyl-5-(2-phosphooxyethyl)thiazole  (cytosol)
   Genes: (c2631) or (c0535)
Subsystem: thiamine formation from pyrithiamine and oxythiamine (yeast)

1. pyruvate dehydrogenase (d
   pyruvate + CoA + NAD+ => acetyl-CoA + CO2 + NADH  (cytosol)
   Genes: c0142
2. succinyl-CoA synthetase
   succinate + CoA + ATP <=> succinyl-CoA + ADP + phosphate  (cytosol)
   Genes: (c0806 and c5037) or (c0805)
Subsystem: pyruvate fermentation to acetate V

1. pyruvate dehydrogenase (d
   pyruvate + CoA + NAD+ => acetyl-CoA + CO2 + NADH  (cytosol)
   Genes: c0142
Subsystem: superpathway of glycolysis, pyruvate dehydrogenase, TCA, and glyoxylate bypass

1. probable formate acetyltransferase 3
   formate + acetyl-CoA <=> pyruvate + CoA  (cytosol)
   Genes: (c3103) or (c0908) or (c3872) or (c4537)
Subsystem: reductive monocarboxylic acid cycle

1. quinolinate synthetase, A protein
   2-iminosuccinate + glycerone phosphate => quinolinate + 2 H2O + phosphate  (cytosol)
   Genes: c0825
2. quinolinate phosphoribosyltransferase
   5-phospho-α-D-ribose 1-diphosphate + quinolinate + 2 H+ => CO2 + β-nicotinate D-ribonucleotide + diphosphate  (cytosol)
   Genes: c0128
Subsystem: nicotine biosynthesis

1. quinolinate synthetase, A protein
   2-iminosuccinate + glycerone phosphate => quinolinate + 2 H2O + phosphate  (cytosol)
   Genes: c0825
2. quinolinate phosphoribosyltransferase
   5-phospho-α-D-ribose 1-diphosphate + quinolinate + 2 H+ => CO2 + β-nicotinate D-ribonucleotide + diphosphate  (cytosol)
   Genes: c0128
Subsystem: superpathway of nicotine biosynthesis

1. isopropylmalate isomerase subunit
   (R)-citramalate <=> citraconate + H2O  (cytosol)
   Genes: c0087
Subsystem: 2,5-xylenol and 3,5-xylenol degradation

1. probable hexulose-6-phosphate synthase
   hexulose 6-phosphate <=> D-ribulose 5-phosphate + formaldehyde  (cytosol)
   Genes: c5285
Subsystem: pentose phosphate pathway (oxidative branch) II

1. putative L-sorbose-1-P-reductase
   NAD(P)H + keto-L-sorbose 1-phosphate + H+ <=> NAD(P)+ + D-sorbitol 6-phosphate  (cytosol)
   Genes: c4981
2. putative sorbitol-6-phosphate 2-dehydrogenase
   D-sorbitol 6-phosphate + NAD+ <=> keto-D-fructose 6-phosphate + NADH + H+  (cytosol)
   Genes: (c3259) or (c4986)
Subsystem: L-sorbose degradation

1. Acrylamidase
   acrylamide + H2O => ammonium + acrylate  (cytosol)
   Genes: (c5274) or (c3784) or (c0369) or (c3411) or (c0716) or (c3725) or (c1067)
Subsystem: acrylonitrile degradation I

1. fumarate reductase, anaerobic
   a menaquinol + fumarate <=> a menaquinone + succinate  (cytosol)
   Genes: (c5240) or (c5242) or (c5241) or (c5239)
2. hydrogen:menaquinone oxidoreductase
   a menaquinone [cytosol] + 2 H+ [cytosol] + H2 [extracellular] <=> a menaquinol [cytosol] + 2 H+ [extracellular]
   Genes: (c1115) or (c3732) or (c3733) or (c3731)
Subsystem: hydrogen to fumarate electron transfer

1. fumarate reductase, anaerobic
   a menaquinol + fumarate <=> a menaquinone + succinate  (cytosol)
   Genes: (c5240) or (c5242) or (c5241) or (c5239)
Subsystem: NADH to fumarate electron transfer

1. fumarate reductase, anaerobic
   a menaquinol + fumarate <=> a menaquinone + succinate  (cytosol)
   Genes: (c5240) or (c5242) or (c5241) or (c5239)
2. sn-glycerol-3-phosphate dehydrogenase (anaerobic), large subunit
   a menaquinone + sn-glycerol 3-phosphate => a menaquinol + glycerone phosphate  (cytosol)
   Genes: (c2782) or (c4203)
Subsystem: glycerol-3-phosphate to fumarate electron transfer

1. ribokinase
   D-ribofuranose + ATP => D-ribofuranose 5-phosphate + ADP + H+  (cytosol)
   Genes: c4680
Subsystem: ribose phosphorylation

1. L-ribulokinase
   L-ribulose + ATP => H+ + L-ribulose 5-phosphate + ADP  (cytosol)
   Genes: c0075
2. L-ribulose-5-phosphate 4-epimerase
   L-ribulose 5-phosphate <=> D-xylulose 5-phosphate  (cytosol)
   Genes: c0073
Subsystem: L-arabinose degradation I

1. argininosuccinate synthetase
   O-ureido-L-homoserine + L-aspartate + ATP => H+ + canavaninosuccinate + AMP + diphosphate  (cytosol)
   Genes: c3929
2. argininosuccinate lyase
   canavaninosuccinate => L-canavanine + fumarate  (cytosol)
   Genes: c4919
Subsystem: canavanine biosynthesis

1. aspartate aminotransferase
   L-phenylalanine + 2-oxoglutarate <=> 3-phenyl-2-oxopropanoate + L-glutamate  (cytosol)
   Genes: c1070
Subsystem: L-phenylalanine degradation IV (mammalian, via side chain)

1. aspartate aminotransferase
   L-phenylalanine + 2-oxoglutarate <=> 3-phenyl-2-oxopropanoate + L-glutamate  (cytosol)
   Genes: c1070
Subsystem: L-phenylalanine degradation III

1. aspartate aminotransferase
   L-phenylalanine + 2-oxoglutarate <=> 3-phenyl-2-oxopropanoate + L-glutamate  (cytosol)
   Genes: c1070
Subsystem: L-phenylalanine degradation II (anaerobic)

1. aspartate aminotransferase
   L-phenylalanine + 2-oxoglutarate <=> 3-phenyl-2-oxopropanoate + L-glutamate  (cytosol)
   Genes: c1070
Subsystem: L-phenylalanine degradation VI (Stickland reaction)

1. 6-phytase
   phytate + H2O => D-myo-inositol (1,2,3,4,5)-pentakisphosphate + phosphate  (cytosol)
   Genes: c1121
Subsystem: phytate degradation II

1. putative enzyme in biotin precursor biosynthesis
   benzylbenzoate + H2O <=> H+ + benzoate + benzyl alcohol  (cytosol)
   Genes: c4189
Subsystem: benzoate biosynthesis I (CoA-dependent, beta-oxidative)

1. putative enzyme in biotin precursor biosynthesis
   benzylbenzoate + H2O <=> H+ + benzoate + benzyl alcohol  (cytosol)
   Genes: c4189
Subsystem: salicortin biosynthesis

1. 7,8-dihydro-8-oxoguanine-triphosphatase
   8-oxo-dGTP + H2O => H+ + 8-oxo-dGMP + diphosphate  (cytosol)
   Genes: c0117
Subsystem: 8-oxo-(d)GTP detoxification I

1. putative enzyme in biotin precursor biosynthesis
   a pimeloyl-[acp] methyl ester + H2O => a pimeloyl-[acp] + methanol + H+  (cytosol)
   Genes: c4189
2. 8-amino-7-oxononanoate synthase
   a pimeloyl-[acp] + L-alanine + H+ => (8S)-8-amino-7-oxononanoate + CO2 + a soluble [acyl-carrier protein]  (cytosol)
   Genes: c0856
Subsystem: 8-amino-7-oxononanoate biosynthesis I

1. 8-amino-7-oxononanoate synthase
   a pimeloyl-[acp] + L-alanine + H+ => (8S)-8-amino-7-oxononanoate + CO2 + a soluble [acyl-carrier protein]  (cytosol)
   Genes: c0856
Subsystem: 8-amino-7-oxononanoate biosynthesis IV

1. 8-amino-7-oxononanoate synthase
   a pimeloyl-[acp] + L-alanine + H+ => (8S)-8-amino-7-oxononanoate + CO2 + a soluble [acyl-carrier protein]  (cytosol)
   Genes: c0856
Subsystem: 8-amino-7-oxononanoate biosynthesis II

1. pyruvate oxidase
   pyruvate + H2O + a ubiquinone => CO2 + an ubiquinol + acetate  (cytosol)
   Genes: c1004
2. probable third cytochrome oxidase
   2 an ubiquinol [cytosol] + dioxygen [cytosol] + 4 H+ [cytosol] => 2 a ubiquinone [cytosol] + 4 H+ [extracellular] + 2 H2O [cytosol]
   Genes: (c1119) or (c1120) or (c0811) or (c0812)
Subsystem: pyruvate to cytochrome bd oxidase electron transfer

1. pyruvate oxidase
   pyruvate + H2O + a ubiquinone => CO2 + an ubiquinol + acetate  (cytosol)
   Genes: c1004
Subsystem: pyruvate to cytochrome bo oxidase electron transfer

1. aspartate aminotransferase
   L-cysteate + 2-oxoglutarate <=> 3-sulfopyruvate + L-glutamate  (cytosol)
   Genes: c1070
Subsystem: (R)-cysteate degradation

1. aspartate aminotransferase
   L-cysteate + 2-oxoglutarate <=> 3-sulfopyruvate + L-glutamate  (cytosol)
   Genes: c1070
Subsystem: coenzyme M biosynthesis II

1. aspartate aminotransferase
   L-cysteate + 2-oxoglutarate <=> 3-sulfopyruvate + L-glutamate  (cytosol)
   Genes: c1070
Subsystem: sulfolactate degradation III

1. putative colanic acid biosynthsis UDP-glucose lipid carrier transferase
   UDP-α-D-glucose + di-trans,octa-cis-undecaprenyl phosphate => UMP + α-D-Glc-PP-Und  (cytosol)
   Genes: c2572
Subsystem: acetan biosynthesis

1. putative colanic acid biosynthsis UDP-glucose lipid carrier transferase
   UDP-α-D-glucose + di-trans,octa-cis-undecaprenyl phosphate => UMP + α-D-Glc-PP-Und  (cytosol)
   Genes: c2572
2. putative colanic biosynthesis glycosyl transferase
   α-D-Glc-PP-Und + GDP-β-L-fucose => α-L-Fuc-(1->3)-α-D-Glc-PP-Und + GDP + H+  (cytosol)
   Genes: c2576
Subsystem: colanic acid (Escherichia coli K12) biosynthesis

1. putative colanic acid biosynthsis UDP-glucose lipid carrier transferase
   UDP-α-D-glucose + di-trans,octa-cis-undecaprenyl phosphate => UMP + α-D-Glc-PP-Und  (cytosol)
   Genes: c2572
Subsystem: xanthan biosynthesis